Path2Models BMID000000141361: Reactions with no subsystem (part 1 of 7)
Organism: Escherichia fergusonii (strain ATCC 35469 / DSM 13698 / CDC 0568-73)
938 reactions and 769 genes.

- C15814 <-> C15815 in the intracellular. R07462 (EC 2.7.7.73), encoded by EFER_3762.
- 2-iminoacetate + C15815 + L-tyrosine zwitterion <-> 4-methyl-5-(2-phosphonatooxyethyl)thiazole(2-) in the intracellular. R07465, encoded by EFER_3764.
- 4-methyl-5-(2-phosphonatooxyethyl)thiazole(2-) <-> C15815 + 1-deoxy-D-xylulose 5-phosphate(2-) + L-tyrosine zwitterion in the intracellular. R07464, encoded by EFER_3764 or EFER_3765.
- 2-iminoacetate + 1-deoxy-D-xylulose 5-phosphate(2-) + a thiocarboxy-adenylated-[ThiS-Protein] <-> a ThiS sulfur-carrier protein + 2 H2O + (R,Z)- 2-(2-carboxy-4-methylthiazol-5(2H)-ylidene)ethyl phosphate in the intracellular. MNXR24802_i (EC 2.8.1.10), encoded by MetaCyc_GJJM_3769_MONOMER.
- diphosphate(3-) + a carboxy-adenylated-[ThiS sulfur-carrier protein] <-> a ThiS sulfur-carrier protein + ATP in the intracellular. MNXR24017_i (EC 2.7.7.73), no gene assigned.
- 2 H(+) + 2-Methyl-4-amino-5-hydroxymethylpyrimidine diphosphate + (R,Z)- 2-(2-carboxy-4-methylthiazol-5(2H)-ylidene)ethyl phosphate <-> diphosphate(3-) + CO(2) + thiamine(1+) monophosphate(2-) in the intracellular. MNXR62641_i (EC 2.5.1.3), encoded by MetaCyc_GJJM_3766_MONOMER.
- CoA + pyruvate + NAD(+) <-> NADH(2-) + CO(2) + acetyl-CoA(4-) in the intracellular. pyruvate:NAD+ 2-oxidoreductase (CoA-acetylating) (EC 1.2.1.-, 1.2.1.51, 1.2.4.1, 1.8.1.4, 2.3.1.12), encoded by EFER_0135 or EFER_0136 or EFER_0137 or EFER_0965 or EFER_1048 or EFER_1995 or EFER_3812 or EFER_4150 or MetaCyc_GJJM_1008_MONOMER.
- acetyl-CoA(4-) + Carboxybiotin-carboxyl-carrier protein <-> malonyl-CoA(5-) + Holo-[carboxylase] in the intracellular. Acetyl-CoA:carbon-dioxide ligase (ADP-forming) (EC 6.4.1.2), encoded by EFER_0208 or EFER_0847 or EFER_3234 or EFER_3235.
- ATP + bicarbonate + Holo-[carboxylase] <-> Carboxybiotin-carboxyl-carrier protein + ADP + phosphate in the intracellular. biotin-carboxyl-carrier-protein:carbon-dioxide ligase (ADP-forming) (EC 6.3.4.14), encoded by EFER_3235 or EFER_0208 or EFER_0847 or EFER_3234.
- 2 H2O + acetyl-CoA(4-) <-> 5 H(+) + CoA + glyoxylate in the intracellular. MNXR22522_i, no gene assigned.
- D-threo-isocitrate(3-) <-> succinate(2-) + glyoxylate in the intracellular. MNXR3074_i (EC 4.1.3.1), encoded by MetaCyc_GJJM_4059_MONOMER.
- H(+) + 2-iminoacetate + H2O <-> NH4(+) + glyoxylate in the intracellular. MNXR62931_i (EC 1.4.3.19), no gene assigned.
- H2O + cystathionine <-> homocysteine zwitterion + NH4(+) + pyruvate in the intracellular. Cystathionine L-homocysteine-lyase (deaminating) (EC 4.4.1.8), encoded by EFER_1421 or EFER_2948.
- H2O + [tRNAArg2]-adenosine34 <-> NH4(+) + [tRNAArg2]-inosine34 in the intracellular. MNXR24109_i (EC 3.5.4.-), encoded by MetaCyc_GJJM_510_MONOMER.
- H2O + monocarboxylic acid amide <-> H(+) + NH4(+) + fatty acid anion in the intracellular. Monocarboxylic acid amide amidohydrolase (EC 3.5.1.4), encoded by MetaCyc_GJJM_4232_MONOMER or MetaCyc_GJJM_789_MONOMER.
- H2O + a N-acyl-D-amino acid <-> fatty acid anion + a D-amino acid in the intracellular. N-Acyl-D-amino acid amidohydrolase (EC 3.5.1.81), encoded by MetaCyc_GJJM_3072_MONOMER.
- H2O + acyl-CoA <-> H(+) + CoA + fatty acid anion in the intracellular. Acyl-CoA hydrolase (EC 3.1.2.18, 3.1.2.19, 3.1.2.20), encoded by MetaCyc_GJJM_2567_MONOMER.
- H2O + aldehyde + NADP(+) <-> 2 H(+) + NADPH + fatty acid anion in the intracellular. aldehyde:NADP+ oxidoreductase (EC 1.2.1.4, 1.2.1.5), encoded by MetaCyc_GJJM_717_MONOMER or MetaCyc_GJJM_1598_MONOMER.
- H(+) + fatty acid anion + phosphate <-> acyl monophosphate + H2O in the intracellular. Acyl phosphate phosphohydrolase (EC 3.6.1.7), encoded by MetaCyc_GJJM_1098_MONOMER.
- acetate + a 2,3,4-saturated fatty acyl CoA <-> acetyl-CoA(4-) + fatty acid anion in the intracellular. MNXR61847_i (EC 2.8.3.8), encoded by MetaCyc_GJJM_931_MONOMER or MetaCyc_GJJM_932_MONOMER.
- H(+) + fatty acid anion + a primary alcohol <-> carboxylic ester + H2O in the intracellular. Carboxylic-ester hydrolase (EC 3.1.1.1), encoded by MetaCyc_GJJM_3391_MONOMER.
- H2O + 3-[(3aS,4S,5R,7aS)-5-hydroxy-7a-methyl-1-oxo-octahydro-1H-inden-4-yl]-3-oxopropanoyl-CoA <-> H(+) + 3-[(3aS,4S,5R,7aS)-5-hydroxy-7a-methyl-1-oxo-octahydro-1H-indene-4-carboxylate + acetyl-CoA(4-) in the intracellular. MNXR22346_i (EC 3.1.2.-), no gene assigned.
- CoA + chloramphenicol 3-acetate <-> acetyl-CoA(4-) + chloramphenicol in the intracellular. Acetyl-CoA:chloramphenicol O3-acetyltransferase (EC 2.3.1.28), encoded by MetaCyc_GJJM_2117_MONOMER.
- H(+) + NADH(2-) + acetyl-CoA(4-) + acetaldehyde <-> CoA + acetoin + NAD(+) in the intracellular. acetyl-CoA:acetoin O-acetyltransferase (EC 2.3.1.190), encoded by MetaCyc_GJJM_2219_MONOMER.
- CoA + 2-oxoglutarate + NAD(+) <-> NADH(2-) + CO(2) + succinyl-CoA(5-) in the intracellular. 2-Oxoglutarate dehydrogenase complex (EC 1.2.1.52, 1.2.4.2, 1.8.1.4, 2.3.1.61), encoded by EFER_0137 or EFER_2386 or EFER_2387 or EFER_4149 or EFER_4150.
- 2 H(+) + 2-oxoglutarate + Enzyme N6-(lipoyl)lysine <-> CO(2) + [Dihydrolipoyllysine-residue succinyltransferase] S-succinyldihydrolipoyllysine in the intracellular. 2-oxoglutarate:[dihydrolipoyllysine-residue succinyltransferase]-lipoyllysine 2-oxidoreductase (decarboxylating, acceptor-succinylating) (EC 1.2.4.2), encoded by EFER_0137 or EFER_2386 or EFER_2387 or EFER_4149 or EFER_4150.
- H(+) + formate <-> CO(2) + H2 in the intracellular. R09094, encoded by EFER_1489 or EFER_1491 or EFER_1492 or EFER_3882 or EFER_3884 or EFER_3885 or EFER_4292 or MetaCyc_GJJM_347_MONOMER.
- NAD(+) + (2R,3S)-3-isopropylmalate(2-) <-> NADH(2-) + CO(2) + 4-methyl-2-oxopentanoate in the intracellular. RXN-13158.c (EC 1.1.1.85), encoded by EFER_0095 or MetaCyc_GJJM_96_MONOMER.
- H(+) + a malonate decarboxylase (malonyl form) <-> CO(2) + a malonate decarboxylase (acetyl form) in the intracellular. MNXR23978_i (EC 4.1.1.87), encoded by MetaCyc_GJJM_3145_MONOMER.
- malonate(2-) + a malonate decarboxylase (acetyl form) <-> acetate + a malonate decarboxylase (malonyl form) in the intracellular. MNXR23977_i (EC 2.3.1.187), encoded by MetaCyc_GJJM_3143_MONOMER.
- holo-[acyl-carrier protein] + malonyl-CoA <-> CoA + a malonate decarboxylase (malonyl form) in the intracellular. MNXR63809_i (EC 2.3.1.-), no gene assigned.
- citrate <-> acetate + oxaloacetate in the intracellular. citrate oxaloacetate-lyase (forming acetate from the pro-S carboxymethyl group of citrate) (EC 4.1.3.6), encoded by EFER_0033 or EFER_0034 or EFER_0035 or EFER_2394 or MetaCyc_GJJM_34_MONOMER or MetaCyc_GJJM_35_MONOMER.
- H(+) + thioredoxin + trioxidosulfanidosulfate(1-) + O-acetyl-L-serine zwitterion <-> thioredoxin disulfide + acetate + L-cysteine zwitterion + HSO(3)(-) in the intracellular. O3-acetyl-L-serine:thiosulfate 2-amino-2-carboxyethyltransferase (reducing, L-cysteine-forming) (EC 2.5.1.47, 2.5.1.49, 4.2.99.8), encoded by EFER_0752 or EFER_0759.
- H2O + 13-[O(2')-β-D-glucopyranosyl-β-D-glucopyranosyloxy]docosanoate O(6'')-acetate <-> H(+) + acetate + 13-[O(2')-β-D-glucopyranosyl-β-D-glucopyranosyloxy]docosanoate in the intracellular. MNXR61934_i (EC 3.1.1.6), encoded by MetaCyc_GJJM_520_MONOMER.
- a sophorosyloxyfatty acid 6',6''-diacetate: + H2O <-> a sophorosyloxyfatty acid O(6'')-acetate: + acetate + H(+) in the intracellular. RXN-13889, encoded by MetaCyc_GJJM_520_MONOMER.
- H2O + 13-sophorosyloxydocosanoate 6',6''-diacetate <-> H(+) + acetate + 13-[O(2')-β-D-glucopyranosyl-β-D-glucopyranosyloxy]docosanoate O(6'')-acetate in the intracellular. MNXR61935_i (EC 3.1.1.6), no gene assigned.
- a sophorosyloxyfatty acid O(6'')-acetate: + H2O <-> a sophorosyloxyfatty acid: + acetate + H(+) in the intracellular. RXN-13890, encoded by MetaCyc_GJJM_520_MONOMER.
- H2O + acetyl ester <-> H(+) + acetate + a primary alcohol in the intracellular. Acetic-ester acetylhydrolase (EC 3.1.1.6), encoded by MetaCyc_GJJM_520_MONOMER.
- a primary alcohol + phosphate <-> phosphate monoester (0) + H2O in the intracellular. phosphate-monoester phosphohydrolase (EC 3.1.3.1, 3.1.3.2), encoded by MetaCyc_GJJM_2643_MONOMER or MetaCyc_GJJM_1722_MONOMER or MetaCyc_GJJM_4147_MONOMER.
- acceptor beta-D-glucuronoside + H2O <-> a primary alcohol + D-glucuronate in the intracellular. MNXR61891_i (EC 3.2.1.31), no gene assigned.
- a primary alcohol + an oxidized azurin <-> aldehyde + a reduced azurin in the intracellular. alcohol:azurin oxidoreductase (EC 1.1.9.1), encoded by MetaCyc_GJJM_719_MONOMER or MetaCyc_GJJM_2960_MONOMER or MetaCyc_GJJM_3126_MONOMER or MetaCyc_GJJM_3868_MONOMER.
- H2O + dioxygen + an alkylamine <-> H(+) + NH4(+) + hydrogen peroxide + aldehyde in the intracellular. RCH2NH2:oxygen oxidoreductase(deaminating)(flavin-containing) (EC 1.4.3.10, 1.4.3.12, 1.4.3.21, 1.4.3.22, 1.4.3.4, 1.4.3.5, 1.4.3.8), encoded by MetaCyc_GJJM_1600_MONOMER.
- 2 an oxidized cytochrome cL + a primary alcohol <-> 2 a reduced cytochrome cL + aldehyde in the intracellular. MNXR37386_i (EC 1.1.2.7), encoded by MetaCyc_GJJM_719_MONOMER or MetaCyc_GJJM_2960_MONOMER or MetaCyc_GJJM_3126_MONOMER or MetaCyc_GJJM_3868_MONOMER.
- a primary alcohol + 2 an oxidized cytochrome c550 <-> aldehyde + 2 a reduced cytochrome c550 in the intracellular. MNXR37387_i (EC 1.1.2.8), encoded by MetaCyc_GJJM_719_MONOMER or MetaCyc_GJJM_2960_MONOMER or MetaCyc_GJJM_3126_MONOMER or MetaCyc_GJJM_3868_MONOMER.
- H(+) + aldehyde + NADPH <-> NADP(+) + a primary alcohol in the intracellular. primary_alcohol:NADP+ oxidoreductase (EC 1.1.1.2, 1.1.1.71), encoded by MetaCyc_GJJM_719_MONOMER or MetaCyc_GJJM_2960_MONOMER or MetaCyc_GJJM_3126_MONOMER or MetaCyc_GJJM_3868_MONOMER.
- [protein]-disulfide + H2O + a primary alcohol <-> alkyl hydroperoxide + 2 peptidyl-cysteine in the intracellular. MNXR61450_i (EC 1.11.1.15), encoded by MetaCyc_GJJM_2490_MONOMER or MetaCyc_GJJM_2491_MONOMER.
- thioredoxin + alkyl hydroperoxide <-> thioredoxin disulfide + H2O + a primary alcohol in the intracellular. MNXR63926_i (EC 1.11.1.15), encoded by MetaCyc_GJJM_691_MONOMER or MetaCyc_GJJM_1642_MONOMER or MetaCyc_GJJM_2490_MONOMER or MetaCyc_GJJM_2491_MONOMER.
- H2O + glycerol 1-phosphodiester <-> H(+) + sn-glycerol 3-phosphate(2-) + a primary alcohol in the intracellular. Glycerophosphodiester glycerophosphohydrolase (EC 3.1.4.46), encoded by MetaCyc_GJJM_921_MONOMER or MetaCyc_GJJM_3432_MONOMER.
- sn-glycerol 1-phosphate(2-) + a diacylglycerol prolipoprotein <-> a prolipoprotein + sn-glycerol 3-phosphate(2-) in the intracellular. MNXR63856_i, encoded by MetaCyc_GJJM_2765_MONOMER.
- a prolipoprotein + H2O <-> a cleaved lipoprotein signal peptide + lipoprotein in the intracellular. MNXR61799_i (EC 3.4.23.36), encoded by MetaCyc_GJJM_22_MONOMER.
- H(+) + ADP + 3-(3-sn-phosphatidyl)-sn-glycerol 1-phosphate <-> ATP + sn-glycerol 3-phosphate(2-) in the intracellular. MNXR63889_i, encoded by MetaCyc_GJJM_2168_MONOMER.
- an MDO-6-(glycerophospho)-D-glucose + 1,2-diacyl-sn-glycerol <-> an MDO-O-glucose + sn-glycerol 3-phosphate(2-) in the intracellular. MNXR62064_i (EC 2.7.8.20), encoded by MetaCyc_GJJM_4387_MONOMER.
- hexadecanedioyl-CoA: C37H60N7O19P3S + sn-glycerol 3-phosphate(2-) <-> CoA + 1-C16:0-DCA-2-LPA: C19H35O9P in the intracellular. RXN-13805, encoded by MetaCyc_GJJM_1832_MONOMER or MetaCyc_GJJM_3015_MONOMER.
- sn-glycerol 3-phosphate(2-) + acyl-[acyl-carrier protein] <-> 1-acyl-sn-glycerol 3-phosphate + holo-[acyl-carrier protein] in the intracellular. acyl-ACP:sn-glycerol-3-phosphate 1-O-acyltransferase (EC 2.3.1.15), encoded by MetaCyc_GJJM_1832_MONOMER or MetaCyc_GJJM_3015_MONOMER or MetaCyc_GJJM_4122_MONOMER.
- a 1,2-diacylglycerol-3-phosphate + holo-[acyl-carrier protein] <-> 1-acyl-sn-glycerol 3-phosphate + a 2,3,4-saturated fatty acyl-[acp] in the intracellular. MNXR63931_i (EC 2.3.1.51), encoded by MetaCyc_GJJM_2973_MONOMER or MetaCyc_GJJM_3463_MONOMER.
- a 1,2-diacylglycerol-3-phosphate + holo-[acyl-carrier protein] <-> 1-acyl-sn-glycerol 3-phosphate + acyl-[acyl-carrier protein] in the intracellular. acyl-ACP:1-acyl-sn-glycerol-3-phosphate 2-O-acyltransferase (EC 2.3.1.51), encoded by MetaCyc_GJJM_2973_MONOMER or MetaCyc_GJJM_3463_MONOMER.
- acyl-[acyl-carrier protein] + a reduced flavodoxin + dioxygen <-> a 7-hydroxy-long-chain acyl-[acp]: + an oxidized flavodoxin + H2O in the intracellular. RXN-13835, no gene assigned.
- H2O + dATP + an oxidized flavodoxin <-> ATP + a reduced flavodoxin in the intracellular. MNXR24365_i, no gene assigned.
- S-adenosyl-L-methionine + a reduced flavodoxin + a [formate C acetyltransferase]-glycine <-> a [formate C acetyltransferase]-glycin -2-yl radical + a flavodoxin semiquinone + 5'-deoxyadenosine + L-methionine zwitterion in the intracellular. MNXR49917_i (EC 1.97.1.4), encoded by MetaCyc_GJJM_4466_MONOMER or MetaCyc_GJJM_1039_MONOMER or MetaCyc_GJJM_1992_MONOMER.
- 2 5'-deoxyadenosine + 2 L-methionine zwitterion + a [lipoyl-carrier protein] N6-lipoyl-L-lysine <-> 2 S-adenosyl-L-methionine + a [lipoyl-carrier protein] N6-octanoyl-L-lysine + 2 hydrogen sulfide in the intracellular. MNXR63990_i (EC 2.8.1.8), encoded by MetaCyc_GJJM_2480_MONOMER.
- ATP + octanoate + lipoylprotein <-> diphosphate(3-) + AMP + a [lipoyl-carrier protein] N6-octanoyl-L-lysine in the intracellular. MNXR63877_i, no gene assigned.
- an octanoyl-[acp] + lipoylprotein <-> a [lipoyl-carrier protein] N6-octanoyl-L-lysine + holo-[acyl-carrier protein] in the intracellular. MNXR63989_i (EC 2.3.1.181), encoded by MetaCyc_GJJM_2479_MONOMER.
- H2O + a palmitoyl-[acp] <-> H(+) + palmitate + holo-[acyl-carrier protein] in the intracellular. MNXR37887_i (EC 3.1.2.14), no gene assigned.
- a cis-Δ3-decenoyl-[acp] + a malonyl-[acp] <-> a 3-oxo-cis-Δ5-dodecenoyl-[acp] + CO(2) + holo-[acyl-carrier protein] in the intracellular. MNXR37931_i, no gene assigned.
- H(+) + a 3-oxo-cis-Δ5-dodecenoyl-[acp] + NADPH <-> a 3R-hydroxy cis Δ5-dodecenoyl-[acp] + NADP(+) in the intracellular. MNXR24130_i (EC 1.1.1.100), encoded by MetaCyc_GJJM_795_MONOMER or MetaCyc_GJJM_1829_MONOMER or MetaCyc_GJJM_2525_MONOMER or MetaCyc_GJJM_2526_MONOMER or MetaCyc_GJJM_3476_MONOMER or MetaCyc_GJJM_4257_MONOMER.
- a trans-Δ3-cis-Δ5-dodecenoyl-[acp] + H2O <-> a 3R-hydroxy cis Δ5-dodecenoyl-[acp] in the intracellular. MNXR24131_i (EC 4.2.1.59), no gene assigned.
- H(+) + NADPH + acetoacetyl-CoA <-> (R)-3-hydroxybutanoyl-CoA(4-) + NADP(+) in the intracellular. MNXR63284_i (EC 1.1.1.36), encoded by MetaCyc_GJJM_1829_MONOMER.
- H(+) + NADPH + 3-[(3aS,4S,7aS)-7a-methyl-1,5-dioxo-octahydro-1H-inden-4-yl]propanoyl-CoA <-> 5-hydroxy-3-[(3aS,4S,5R,7aS)-7a-methyl-1,5-dioxo-octahydro-1H-inden-4-yl]propanoyl-CoA + NADP(+) in the intracellular. MNXR22342_i (EC 1.1.1.145), no gene assigned.
- AH2 + (2E)-3-[(3aS,4S,5R,7aS)-5-hydroxy-7a-methyl-1-oxo-octahydro-1H-inden-4-yl]prop-2-enoyl-CoA <-> 5-hydroxy-3-[(3aS,4S,5R,7aS)-7a-methyl-1,5-dioxo-octahydro-1H-inden-4-yl]propanoyl-CoA + an oxidized electron acceptor in the intracellular. MNXR62680_i (EC 1.3.99.-), no gene assigned.
- AH2 + fumarate(2-) <-> succinate(2-) + an oxidized electron acceptor in the intracellular. succinate:acceptor oxidoreductase (EC 1.3.99.1), encoded by EFER_2388 or EFER_2389 or EFER_2390 or EFER_2391 or EFER_4205 or EFER_4206 or EFER_4207 or EFER_4208 or MetaCyc_GJJM_4196_MONOMER or MetaCyc_GJJM_4197_MONOMER or MetaCyc_GJJM_2387_MONOMER or MetaCyc_GJJM_2388_MONOMER or MetaCyc_GJJM_4198_MONOMER or MetaCyc_GJJM_4199_MONOMER.
- H(+) + NADH(2-) + an oxidized electron acceptor <-> AH2 + NAD(+) in the intracellular. NADH:acceptor oxidoreductase (EC 1.6.99.3, 1.6.99.5), encoded by MetaCyc_GJJM_683_MONOMER or MetaCyc_GJJM_876_MONOMER or MetaCyc_GJJM_882_MONOMER or MetaCyc_GJJM_884_MONOMER or MetaCyc_GJJM_885_MONOMER or MetaCyc_GJJM_886_MONOMER or MetaCyc_GJJM_887_MONOMER or MetaCyc_GJJM_888_MONOMER.
- crotonobetainyl-CoA + AH2 <-> gamma-butyrobetainyl-CoA + an oxidized electron acceptor in the intracellular. MNXR61909_i (EC 1.3.99.-), encoded by MetaCyc_GJJM_48_MONOMER.
- 4-(trimethylammonio)butanoate + L-carnitinyl-CoA <-> (R)-carnitine + gamma-butyrobetainyl-CoA in the intracellular. MNXR63868_i (EC 2.8.3.-), encoded by MetaCyc_GJJM_47_MONOMER.
- diphosphate(3-) + AMP + L-carnitinyl-CoA <-> CoA + (R)-carnitine + ATP in the intracellular. MNXR62007_i (EC 6.2.1.-), encoded by MetaCyc_GJJM_46_MONOMER.
- H2O + 3-demethylubiquinol-8 + an oxidized electron acceptor <-> 5-methoxy-2-methyl-3-octaprenylhydroquinone + AH2 + dioxygen in the intracellular. MNXR62055_i (EC 1.14.-.-), encoded by MetaCyc_GJJM_2444_MONOMER.
- H(+) + 5-methoxy-2-methyl-3-octaprenylhydroquinone + S-adenosyl-L-homocysteine <-> S-adenosyl-L-methionine + 6-methoxy-2-octaprenylhydroquinone in the intracellular. MNXR36762_i (EC 2.1.1.201), encoded by MetaCyc_GJJM_3653_MONOMER.
- H2O + NADP(+) + 6-methoxy-2-octaprenylhydroquinone <-> H(+) + 2-methoxy-6-(all-trans-octaprenyl)phenol + dioxygen + NADPH in the intracellular. MNXR36761_i (EC 1.14.13.-), encoded by MetaCyc_GJJM_2850_MONOMER.
- (R)-2-hydroxyglutarate + dioxygen <-> 2-oxoglutarate + hydrogen peroxide in the intracellular. MNXR24262_i (EC 1.1.3.-), encoded by MetaCyc_GJJM_410_MONOMER.
- 2-oxoglutarate + L-lysinium(1+) <-> allysine zwitterion + L-glutamate in the intracellular. L-Lysine:2-oxoglutarate 6-aminotransferase (EC 2.6.1.36), no gene assigned.
- 2 H(+) + diphosphate(3-) + AMP + glutamyl-queuosine at position 34 of a tRNAAsp <-> ATP + L-glutamate + queuosine at position 34 of a tRNAAsp in the intracellular. MNXR63924_i (EC 2.4.1.-), encoded by MetaCyc_GJJM_166_MONOMER.
- an aliphatic α,ω-diamine + 2-oxoglutarate <-> Aliphatic-Omega-Amino-Aldehydes + L-glutamate in the intracellular. MNXR37088_i (EC 2.6.1.29), encoded by MetaCyc_GJJM_3037_MONOMER.
- H(+) + 2-oxoglutarate + an aminated amine donor <-> L-glutamate + a deaminated amine donor in the intracellular. MNXR62712_i (EC 2.6.1.-), no gene assigned.
- ATP + alpha-N-peptidyl-L-glutamate + L-glutamate <-> a [protein] α-L-glu-α-L-glu + ADP + phosphate in the intracellular. MNXR38010_i (EC 6.3.2.-), encoded by MetaCyc_GJJM_989_MONOMER.
- dTDP-4-amino-4,6-dideoxy-D-galactose + 2-oxoglutarate <-> dTDP-4-dehydro-6-deoxy-alpha-D-glucose + L-glutamate in the intracellular. dTDP-4-amino-4,6-dideoxy-D-galactose:2-oxoglutarate aminotransferase (EC 2.6.1.-, 2.6.1.59), encoded by MetaCyc_GJJM_3722_MONOMER.
- 2-oxoglutarate + aromatic amino acid <-> L-glutamate + an aromatic oxo-acid in the intracellular. MNXR61606_i (EC 2.6.1.57), encoded by MetaCyc_GJJM_4136_MONOMER.
- CoA + 2-oxoglutarate + NAD(+) <-> NADH(2-) + CO(2) + succinyl-CoA in the intracellular. MNXR61625_i, encoded by MetaCyc_GJJM_2385_MONOMER.
- CoA + O-succinyl-L-homoserinate(1-) <-> L-homoserine zwitterion + succinyl-CoA in the intracellular. MNXR61980_i (EC 2.3.1.46), encoded by MetaCyc_GJJM_4057_MONOMER.
- H2O + (S)-2,3,4,5-tetrahydrodipicolinate(2-) + succinyl-CoA <-> CoA + L-2-succinylamino-6-oxoheptanedioate(3-) in the intracellular. MNXR64196_i (EC 2.3.1.117), encoded by MetaCyc_GJJM_187_MONOMER.
- succinate(2-) + 4-methyl-3-oxoadipyl-CoA <-> 4-methyl-3-oxoadipate + succinyl-CoA in the intracellular. MNXR62144_i (EC 2.8.3.6), encoded by MetaCyc_GJJM_1626_MONOMER or MetaCyc_GJJM_1627_MONOMER.
- 3-oxoadipate + succinyl-CoA <-> 3-oxoadipyl-CoA(5-) + succinate(2-) in the intracellular. MNXR61631_i (EC 2.8.3.6), encoded by MetaCyc_GJJM_1626_MONOMER or MetaCyc_GJJM_1627_MONOMER.
- CoA + 3-oxoadipyl-CoA(5-) <-> acetyl-CoA(4-) + succinyl-CoA in the intracellular. MNXR63213_i (EC 2.3.1.174), encoded by MetaCyc_GJJM_1588_MONOMER.
- H(+) + glycine + succinyl-CoA <-> CoA + CO(2) + 5-aminolevulinate in the intracellular. MNXR61836_i (EC 2.3.1.37), encoded by MetaCyc_GJJM_3903_MONOMER.
- H(+) + malonate(2-) <-> CO(2) + acetate in the intracellular. malonate carboxy-lyase (biotin-independent/biotin-dependent) (EC 4.1.1.88, 4.1.1.89), encoded by MetaCyc_GJJM_3145_MONOMER.
- 2 H(+) + acetate + L-selenocysteine zwitterion <-> H(+) + O-acetyl-L-serine zwitterion + hydrogen selenide in the intracellular. O3-Acetyl-L-serine acetate-lyase (adding hydrogen sulfide) (EC 2.5.1.47), encoded by MetaCyc_GJJM_744_MONOMER or MetaCyc_GJJM_750_MONOMER.
- H(+) + NADPH + glutathioselenol(1-) <-> NADP(+) + glutathione + hydrogen selenide in the intracellular. MNXR62703_i, no gene assigned.
- H(+) + NADPH + selenodiglutathione(2-) <-> H(+) + NADP(+) + glutathione + glutathioselenol(1-) in the intracellular. MNXR62701_i, no gene assigned.
- 3 H(+) + selenous acid + AMP + glutathione disulfide(2-) <-> 2 H(+) + adenosine 5'-phosphoselenate + 2 glutathione in the intracellular. MNXR62674_i (EC 1.8.4.9), no gene assigned.
- H2O + S-(2-hydroxyacyl)glutathione <-> glutathione + 2-hydroxy carboxylate in the intracellular. S-(2-Hydroxyacyl)glutathione hydrolase (EC 3.1.2.6), encoded by MetaCyc_GJJM_235_MONOMER.
- H(+) + 2,4-dinitrophenyl-S-glutathione + Cl(-) <-> 1-chloro-2,4-dinitrobenzene + glutathione in the intracellular. MNXR61974_i (EC 2.5.1.18), encoded by MetaCyc_GJJM_856_MONOMER or MetaCyc_GJJM_974_MONOMER or MetaCyc_GJJM_3595_MONOMER or MetaCyc_GJJM_1402_MONOMER or MetaCyc_GJJM_1558_MONOMER or MetaCyc_GJJM_1786_MONOMER or MetaCyc_GJJM_2941_MONOMER.
- glutathione + 4-hydroxynon-2-enal <-> 4-hydroxy-2-nonenal-glutathione conjugate in the intracellular. MNXR63158_i (EC 2.5.1.18), encoded by MetaCyc_GJJM_856_MONOMER or MetaCyc_GJJM_974_MONOMER or MetaCyc_GJJM_3595_MONOMER or MetaCyc_GJJM_1402_MONOMER or MetaCyc_GJJM_1558_MONOMER or MetaCyc_GJJM_1786_MONOMER or MetaCyc_GJJM_2941_MONOMER.
- glutathione + RX <-> HX + a glutathione-toxin conjugate in the intracellular. MNXR20437_i (EC 2.5.1.18), encoded by MetaCyc_GJJM_856_MONOMER or MetaCyc_GJJM_974_MONOMER or MetaCyc_GJJM_3595_MONOMER or MetaCyc_GJJM_1402_MONOMER or MetaCyc_GJJM_1558_MONOMER or MetaCyc_GJJM_1786_MONOMER or MetaCyc_GJJM_2941_MONOMER.
- 2 glutathione + an oxidized glutaredoxin <-> glutathione disulfide(2-) + a reduced glutaredoxin in the intracellular. MNXR20655_i (EC 1.8.4.-), no gene assigned.
- H2O + arsenite(1-) + an oxidized glutaredoxin <-> a reduced glutaredoxin + arsenate(2-) in the intracellular. MNXR24028_i (EC 1.20.4.1), encoded by MetaCyc_GJJM_3510_MONOMER.
- purine ribonucleoside + arsenate(2-) <-> ribose-1-arsenate + purine nucleobase in the intracellular. MNXR37677_i (EC 2.4.2.1), encoded by MetaCyc_GJJM_757_MONOMER or MetaCyc_GJJM_4471_MONOMER.
- a purine 2'-deoxyribonucleoside: + phosphate <-> purine nucleobase + 2-deoxy-alpha-D-ribose 1-phosphate(2-) in the intracellular. RXN-14029, encoded by MetaCyc_GJJM_757_MONOMER or MetaCyc_GJJM_4471_MONOMER.
- purine ribonucleoside + phosphate <-> alpha-D-ribose 1-phosphate(2-) + purine nucleobase in the intracellular. MNXR37237_i (EC 2.4.2.1), encoded by MetaCyc_GJJM_757_MONOMER or MetaCyc_GJJM_4471_MONOMER.
- hypoglycin A + glutathione <-> hypoglycin B + L-cysteinylglycine in the intracellular. MNXR23659_i (EC 2.3.2.2), encoded by MetaCyc_GJJM_3430_MONOMER.
- H(+) + a trans-Δ3-cis-Δ5-dodecenoyl-[acp] + NADPH <-> a cis-Δ5-dodecenoyl-[acp] + NADP(+) in the intracellular. MNXR24132_i (EC 1.3.1.10), no gene assigned.
- a 3-oxo-cis-Δ7-tetradecenoyl-[acp] + CO(2) + holo-[acyl-carrier protein] <-> a cis-Δ5-dodecenoyl-[acp] + a malonyl-[acp] in the intracellular. MNXR37315_i (EC 2.3.1.41), encoded by MetaCyc_GJJM_835_MONOMER or MetaCyc_GJJM_1726_MONOMER or MetaCyc_GJJM_1827_MONOMER or MetaCyc_GJJM_1831_MONOMER or MetaCyc_GJJM_3474_MONOMER.
- a 3-oxo-cis-vaccenoyl-[acp] + CO(2) + holo-[acyl-carrier protein] <-> a palmitoleoyl-[acp] + a malonyl-[acp] in the intracellular. MNXR36778_i (EC 2.3.1.179), no gene assigned.
- (KDO)2-(palmitoleoyl)-lipid IVA + holo-[acyl-carrier protein] <-> a palmitoleoyl-[acp] + (KDO)2-lipid IVA in the intracellular. MNXR37224_i (EC 2.3.1.-), no gene assigned.
- H2O + a palmitoleoyl-[acp] <-> H(+) + holo-[acyl-carrier protein] + palmitoleate in the intracellular. MNXR37888_i (EC 3.1.2.14), no gene assigned.
- H2O + a stearoyl-[acp] <-> H(+) + stearate + holo-[acyl-carrier protein] in the intracellular. MNXR63775_i (EC 3.1.2.14), no gene assigned.
- H(+) + UDP-2,3-bis(3-hydroxytetradecanoyl)-D-glucosamine(2-) + holo-[acyl-carrier protein] <-> UDP-3-O-[(3R)-3-hydroxytetradecanoyl]-D-glucosamine(1-) + an (3R)-3-hydroxymyristoyl-[acp] in the intracellular. MNXR38093_i (EC 2.3.1.191), encoded by MetaCyc_GJJM_201_MONOMER.
- H2O + a trans tetradec-2-enoyl-[acp] <-> an (3R)-3-hydroxymyristoyl-[acp] in the intracellular. MNXR23879_i (EC 4.2.1.59), encoded by MetaCyc_GJJM_202_MONOMER.
- UDP-N-acetyl-alpha-D-glucosamine(2-) + an (3R)-3-hydroxymyristoyl-[acp] <-> UDP-3-O-[(3R)-3-hydroxytetradecanoyl]-N-acetyl-alpha-D-glucosamine + holo-[acyl-carrier protein] in the intracellular. MNXR38095_i (EC 2.3.1.129), encoded by MetaCyc_GJJM_203_MONOMER.
- H(+) + cis-vaccenate + holo-[acyl-carrier protein] <-> a cis-vaccenoyl-[acp] + H2O in the intracellular. MNXR37890_i (EC 3.1.2.14), no gene assigned.
- H(+) + a cis-vaccen-2-enoyl-[acp] + NADPH <-> a cis-vaccenoyl-[acp] + NADP(+) in the intracellular. MNXR23894_i, no gene assigned.
- H(+) + a trans-2-enoyl-[acyl-carrier protein] + NADPH <-> NADP(+) + a 2,3,4-saturated fatty acyl-[acp] in the intracellular. MNXR20331_i (EC 1.3.1.10), no gene assigned.
- H(+) + NADH(2-) + a trans-2-enoyl-[acyl-carrier protein] <-> a 2,3,4-saturated fatty acyl-[acp] + NAD(+) in the intracellular. MNXR20330_i (EC 1.3.1.9), encoded by MetaCyc_GJJM_1657_MONOMER.
- CO(2) + a 3-oxoacyl-[acp] + holo-[acyl-carrier protein] <-> a 2,3,4-saturated fatty acyl-[acp] + a malonyl-[acp] in the intracellular. MNXR36837_i (EC 2.3.1.41), encoded by MetaCyc_GJJM_3477_MONOMER or MetaCyc_GJJM_835_MONOMER or MetaCyc_GJJM_1726_MONOMER or MetaCyc_GJJM_1827_MONOMER or MetaCyc_GJJM_1831_MONOMER or MetaCyc_GJJM_3474_MONOMER.
- a 3-oxo-petroslinoyl-[acp] + CO(2) + holo-[acyl-carrier protein] <-> a Δ4-hexadecenoyl-[acp] + a malonyl-[acp] in the intracellular. MNXR37790_i, no gene assigned.
- H(+) + holo-[acyl-carrier protein] + malonyl-CoA <-> CoA + a malonyl-[acp] in the intracellular. MNXR62017_i (EC 2.3.1.39), encoded by MetaCyc_GJJM_1830_MONOMER.
- a 3-oxo-glutaryl-[acp] methyl ester + CoA + CO(2) <-> a malonyl-[acp] + malonyl-CoA methyl ester in the intracellular. MNXR62388_i (EC 2.3.1.180), no gene assigned.
- a 3-oxo-pimelyl-[acp] methyl ester + CO(2) + holo-[acyl-carrier protein] <-> a glutaryl-[acp] methyl ester + a malonyl-[acp] in the intracellular. MNXR37413_i (EC 2.3.1.41), encoded by MetaCyc_GJJM_835_MONOMER or MetaCyc_GJJM_1726_MONOMER or MetaCyc_GJJM_1827_MONOMER or MetaCyc_GJJM_1831_MONOMER or MetaCyc_GJJM_3474_MONOMER.
- H(+) + an enoylglutaryl-[acp] methyl ester + NADPH <-> a glutaryl-[acp] methyl ester + NADP(+) in the intracellular. MNXR21508_i (EC 1.3.1.10), no gene assigned.
- H(+) + a trans-Δ3-cis-Δ7-tetradecenoyl-[acp] + NADPH <-> a cis-Δ7-tetradecenoyl-[acp] + NADP(+) in the intracellular. MNXR20967_i (EC 1.3.1.10), no gene assigned.
- a 3-oxo-cis-Δ9-hexadecenoyl-[acp] + CO(2) + holo-[acyl-carrier protein] <-> a cis-Δ7-tetradecenoyl-[acp] + a malonyl-[acp] in the intracellular. MNXR37316_i (EC 2.3.1.41), no gene assigned.
- a cis-delta15-C34:1-[acp] + a malonyl-[acp] <-> a cis-delta17-3-oxo-C36:1-[acp] + CO(2) + holo-[acyl-carrier protein] in the intracellular. MNXR64084_i (EC 2.3.1.41), encoded by MetaCyc_GJJM_835_MONOMER or MetaCyc_GJJM_1726_MONOMER or MetaCyc_GJJM_1827_MONOMER or MetaCyc_GJJM_1831_MONOMER or MetaCyc_GJJM_3474_MONOMER.
- H(+) + a cis-delta17-3-oxo-C36:1-[acp] + NADPH <-> a cis-delta17-3-hydroxyC36:1-[acp] + NADP(+) in the intracellular. MNXR64086_i (EC 1.1.1.100), no gene assigned.
- H(+) + a trans-Δ3-cis-Δ9-hexadecenoyl-[acp] + NADPH <-> NADP(+) + a palmitoleoyl-[acp] in the intracellular. MNXR20971_i (EC 1.3.1.10), no gene assigned.
- H(+) + an electron-transfer-related quinone + NADPH <-> NADP(+) + an electron-transfer-related quinol in the intracellular. MNXR49847_i (EC 1.6.5.10), encoded by MetaCyc_GJJM_2978_MONOMER.